Cardiolipin Biosynthesis CL(i-14:0/20:0/i-20:0/i-22:0) (PW334966)

Organism: Mus musculus
Category: Metabolic
Propagated by homology from PW248075

Description:
Cardiolipin (CL) is an important component of the inner mitochondrial membrane where it constitutes about 20% of the total lipid composition. It is essential for the optimal function of numerous enzymes that are involved in mitochondrial energy metabolism (Wikipedia). Cardiolipin biosynthesis occurs mainly in the mitochondria, but there also exists an alternative synthesis route for CDP-diacylglycerol that takes place in the endoplasmic reticulum. This second route may supplement this pathway. All membrane-localized enzymes are coloured dark green in the image. First, dihydroxyacetone phosphate (or glycerone phosphate) from glycolysis is used by the cytosolic enzyme glycerol-3-phosphate dehydrogenase [NAD(+)] to synthesize sn-glycerol 3-phosphate. Second, the mitochondrial outer membrane enzyme glycerol-3-phosphate acyltransferase esterifies an acyl-group to the sn-1 position of sn-glycerol 3-phosphate to form 1-acyl-sn-glycerol 3-phosphate (lysophosphatidic acid or LPA). Third, the enzyme 1-acyl-sn-glycerol-3-phosphate acyltransferase converts LPA into phosphatidic acid (PA or 1,2-diacyl-sn-glycerol 3-phosphate) by esterifying an acyl-group to the sn-2 position of the glycerol backbone. PA is then transferred to the inner mitochondrial membrane to continue cardiolipin synthesis. Fourth, magnesium-dependent phosphatidate cytidylyltransferase catalyzes the conversion of PA into CDP-diacylglycerol. Fifth, CDP-diacylglycerol--glycerol-3-phosphate 3-phosphatidyltransferase synthesizes phosphatidylglycerophosphate (PGP). Sixth, phosphatidylglycerophosphatase and protein-tyrosine phosphatase dephosphorylates PGP to form phosphatidylglycerol (PG). Last, cardiolipin synthase catalyzes the synthesis of cardiolipin by transferring a phosphatidyl group from a second CDP-diacylglycerol to PG. It requires a divalent metal cation cofactor.

Reactions among these elements:
1. Dihydroxyacetone phosphate + NADH => Glycerol 3-phosphate + NAD; catalyst: Glycerol-3-phosphate dehydrogenase [NAD(+)], cytoplasmic (Gpd1)
2. Isotetradecanoyl-CoA + Glycerol 3-phosphate => Coenzyme A + LysoPA(i-14:0/0:0); catalyst: Glycerol-3-phosphate acyltransferase

Proteins:
Glycerol-3-phosphate dehydrogenase [NAD(+)], cytoplasmic (Gpd1, P13707); Glycerol-3-phosphate dehydrogenase [NAD(+)], cytoplasmic (Gpd1, Q5DTS5); 1-Acyl-sn-glycerol-3-phosphate acyltransferase epsilon (Agpat5, Q9D1E8); 1-acyl-sn-glycerol-3-phosphate acyltransferase epsilon (Agpat5, Q8CGN6); Phosphatidate cytidylyltransferase 2 (Cds2, Q99L43); Phosphatidate cytidylyltransferase 2 (Cds2, Q6NSU1); CDP-diacylglycerol--glycerol-3-phosphate 3-phosphatidyltransferase, mitochondrial (Pgs1, Q8BHF7); CDP-diacylglycerol--glycerol-3-phosphate 3-phosphatidyltransferase, mitochondrial (Pgs1, Q8R4R7); Phosphatidylglycerophosphatase and protein-tyrosine phosphatase 1 (Ptpmt1, Q66GT5); Phosphatidylglycerophosphatase and protein-tyrosine phosphatase 1 (Ptpmt1, Q9D622); Glycerol-3-phosphate acyltransferase; Cardiolipin synthase

Genes in the diagram:
Gpam, Crls1

Metabolites:
CDP-DG(i-20:0/i-22:0); Coenzyme A; Cytidine monophosphate; Cytidine triphosphate; Dihydroxyacetone phosphate; Eicosanoyl-CoA; Glycerol 3-phosphate; Hydrogen Ion; Isotetradecanoyl-CoA; LysoPA(i-14:0/0:0); NAD; NADH; PG(16:0/16:0); Phosphate; Pyrophosphate; Water